One subsystem of AGORA2 Escherichia coli KTE236, a genome-scale metabolic model of Escherichia coli KTE236, version 2.01: 1157 reactions (part 3 of 6).

reaction | equation | compartment | EC | gene rule | PMID
Copper export via ATPase, periplasmatic | ATP [cytosol] + Cu2+ [cytosol] + H2O [cytosol] => ADP [cytosol] + Cu2+ [periplasm] + H+ [cytosol] + phosphate [cytosol] | several | - | - | -
cerivastatin-M1-glucuronide diffusion extracellular to periplasm | cerivastatin-M1-glucuronide [extracellular space] <=> cerivastatin-M1-glucuronide [periplasm] | several | - | - | -
Glucuronate transport in via proton symport cerivastatin-M1-glucuronide, periplasmatic | cerivastatin-M1-glucuronide [periplasm] + H+ [periplasm] => cerivastatin-M1-glucuronide [cytosol] + H+ [cytosol] | several | - | - | -
cerivastatin-M23-glucuronide diffusion extracellular to periplasm | cerivastatin-M23-glucuronide [extracellular space] <=> cerivastatin-M23-glucuronide [periplasm] | several | - | - | -
Glucuronate transport in via proton symport cerivastatin-M23-glucuronide, periplasmatic | cerivastatin-M23-glucuronide [periplasm] + H+ [periplasm] => cerivastatin-M23-glucuronide [cytosol] + H+ [cytosol] | several | - | - | -
Cyanate diffusion extracellular to periplasm | Cyanate [extracellular space] <=> Cyanate [periplasm] | several | - | - | -
Cyanate transport via proton symport, periplasmatic | Cyanate [periplasm] + H+ [periplasm] => Cyanate [cytosol] + H+ [cytosol] | several | - | - | -
Cytidine diffusion extracellular to periplasm | Cytidine [extracellular space] <=> Cytidine [periplasm] | several | - | - | -
cytidine transport in via proton symport, periplasmatic | Cytidine [periplasm] + H+ [periplasm] => Cytidine [cytosol] + H+ [cytosol] | several | - | - | -
Cytidine Transport in via Sodium Symport, periplasmatic | Cytidine [periplasm] + Sodium [periplasm] => Cytidine [cytosol] + Sodium [cytosol] | several | - | - | -
Clonazepam diffusion extracellular to periplasm | Clonazepam [extracellular space] <=> Clonazepam [periplasm] | several | - | - | -
Deaminated Amiodarone Glucuronide (M14) diffusion extracellular to periplasm | Deaminated Amiodarone Glucuronide (M14) [extracellular space] <=> Deaminated Amiodarone Glucuronide (M14) [periplasm] | several | - | - | -
Glucuronate transport in via proton symport Deaminated Amiodarone Glucuronide (M14), periplasmatic | Deaminated Amiodarone Glucuronide (M14) [periplasm] + H+ [periplasm] => Deaminated Amiodarone Glucuronide (M14) [cytosol] + H+ [cytosol] | several | - | - | -
beta-glucuronidase reaction product export Deaminated Amiodarone (M5), periplasmatic | Deaminated Amiodarone (M5) [cytosol] => Deaminated Amiodarone (M5) [periplasm] | several | - | - | -
Deaminated Amiodarone (M5) diffusion extracellular to periplasm | Deaminated Amiodarone (M5) [extracellular space] <=> Deaminated Amiodarone (M5) [periplasm] | several | - | - | -
2-deoxyadenosine diffusion extracellular to periplasm | 2-deoxyadenosine [extracellular space] <=> 2-deoxyadenosine [periplasm] | several | - | - | -
deoxyadenosine transport in via proton symport reversible, periplasmatic | 2-deoxyadenosine [periplasm] + H+ [periplasm] <=> 2-deoxyadenosine [cytosol] + H+ [cytosol] | several | - | - | -
Diclofenac Acyl Glucuronide diffusion extracellular to periplasm | Diclofenac Acyl Glucuronide [extracellular space] <=> Diclofenac Acyl Glucuronide [periplasm] | several | - | - | -
Glucuronate transport in via proton symport Diclofenac Acyl Glucuronide, periplasmatic | Diclofenac Acyl Glucuronide [periplasm] + H+ [periplasm] => Diclofenac Acyl Glucuronide [cytosol] + H+ [cytosol] | several | - | - | -
beta-glucuronidase reaction product export Diclofenac, periplasmatic | Diclofenac [cytosol] => Diclofenac [periplasm] | several | - | - | -
Diclofenac diffusion extracellular to periplasm | Diclofenac [extracellular space] <=> Diclofenac [periplasm] | several | - | - | -
deoxycholic acid diffusion extracellular to periplasm | deoxycholic acid [extracellular space] <=> deoxycholic acid [periplasm] | several | - | - | -
Deoxycytidine diffusion extracellular to periplasm | Deoxycytidine [extracellular space] <=> Deoxycytidine [periplasm] | several | - | - | -
deoxycytidine transport in via proton symport reversible, periplasmatic | Deoxycytidine [periplasm] + H+ [periplasm] <=> Deoxycytidine [cytosol] + H+ [cytosol] | several | - | - | -
Di-N-Desethylamiodarone Glucuronide Conjugate (DDEA_Glc)  diffusion extracellular to periplasm | Di-N-Desethylamiodarone Glucuronide Conjugate (DDEA_Glc) [extracellular space] <=> Di-N-Desethylamiodarone Glucuronide Conjugate (DDEA_Glc) [periplasm] | several | - | - | -
Glucuronate transport in via proton symport Di-N-Desethylamiodarone Glucuronide Conjugate (DDEA_Glc), periplasmatic | Di-N-Desethylamiodarone Glucuronide Conjugate (DDEA_Glc) [periplasm] + H+ [periplasm] => Di-N-Desethylamiodarone Glucuronide Conjugate (DDEA_Glc) [cytosol] + H+ [cytosol] | several | - | - | -
beta-glucuronidase reaction product export Di-N-Desethylamiodarone (DDEA), periplasmatic | Di-N-Desethylamiodarone (DDEA) [cytosol] => Di-N-Desethylamiodarone (DDEA) [periplasm] | several | - | - | -
Di-N-Desethylamiodarone (DDEA)  diffusion extracellular to periplasm | Di-N-Desethylamiodarone (DDEA) [extracellular space] <=> Di-N-Desethylamiodarone (DDEA) [periplasm] | several | - | - | -
Desmethylastemozole Glucuronide diffusion extracellular to periplasm | Desmethylastemozole Glucuronide [extracellular space] <=> Desmethylastemozole Glucuronide [periplasm] | several | - | - | -
Glucuronate transport in via proton symport Desmethylastemozole Glucuronide, periplasmatic | Desmethylastemozole Glucuronide [periplasm] + H+ [periplasm] => Desmethylastemozole Glucuronide [cytosol] + H+ [cytosol] | several | - | - | -
beta-glucuronidase reaction product export Desmethylastemizole, periplasmatic | Desmethylastemizole [cytosol] => Desmethylastemizole [periplasm] | several | - | - | -
Desmethylastemizole diffusion extracellular to periplasm | Desmethylastemizole [extracellular space] <=> Desmethylastemizole [periplasm] | several | - | - | -
Gemcitabine diffusion extracellular to periplasm | Gemcitabine [extracellular space] <=> Gemcitabine [periplasm] | several | - | - | -
Cytidine Deaminase (Gemcitabine), periplasmatic | Gemcitabine + H2O + H+ => 2,2-Difluorodeoxyuridine + Ammonium | periplasm | - | - | -
2,2-Difluorodeoxyuridine diffusion extracellular to periplasm | 2,2-Difluorodeoxyuridine [extracellular space] <=> 2,2-Difluorodeoxyuridine [periplasm] | several | - | - | -
glycochenodeoxycholate diffusion extracellular to periplasm | glycochenodeoxycholate [extracellular space] <=> glycochenodeoxycholate [periplasm] | several | - | - | -
Deoxyguanosine diffusion extracellular to periplasm | Deoxyguanosine [extracellular space] <=> Deoxyguanosine [periplasm] | several | - | - | -
deoxyguanosine transport in via proton symport, periplasmatic | Deoxyguanosine [periplasm] + H+ [periplasm] => Deoxyguanosine [cytosol] + H+ [cytosol] | several | - | - | -
5,6-Dihydro-5-fluorouracil diffusion extracellular to periplasm | 5,6-Dihydro-5-fluorouracil [extracellular space] <=> 5,6-Dihydro-5-fluorouracil [periplasm] | several | - | - | -
5,6-Dihydro 5-Fluoro Uracil Transport via Faciliated Diffusion, periplasmatic | 5,6-Dihydro-5-fluorouracil [periplasm] <=> 5,6-Dihydro-5-fluorouracil [cytosol] | several | - | - | -
2,3-dihydroxicinnamic acid diffusion extracellular to periplasm | 2,3-dihydroxicinnamic acid [extracellular space] <=> 2,3-dihydroxicinnamic acid [periplasm] | several | - | - | -
2,3-dihydroxicinnamic acid transport in via proton symport reversible, periplasmatic | 2,3-dihydroxicinnamic acid [periplasm] + H+ [periplasm] <=> 2,3-dihydroxicinnamic acid [cytosol] + H+ [cytosol] | several | - | - | -
3-(2,3-Dihydroxyphenyl)propanoate diffusion extracellular to periplasm | 3-(2,3-Dihydroxyphenyl)propanoate [extracellular space] <=> 3-(2,3-Dihydroxyphenyl)propanoate [periplasm] | several | - | - | -
3-(2,3-Dihydroxyphenyl)propanoate transport in via proton symport reversible, periplasmatic | 3-(2,3-Dihydroxyphenyl)propanoate [periplasm] + H+ [periplasm] <=> 3-(2,3-Dihydroxyphenyl)propanoate [cytosol] + H+ [cytosol] | several | - | - | -
Digoxin 16-Glucuronide diffusion extracellular to periplasm | Digoxin 16-Glucuronide [extracellular space] <=> Digoxin 16-Glucuronide [periplasm] | several | - | - | -
Glucuronate transport in via proton symport Digoxin 16-Glucuronide, periplasmatic | Digoxin 16-Glucuronide [periplasm] + H+ [periplasm] => Digoxin 16-Glucuronide [cytosol] + H+ [cytosol] | several | - | - | -
beta-glucuronidase reaction product export Digoxin, periplasmatic | Digoxin [cytosol] => Digoxin [periplasm] | several | - | - | -
Digoxin diffusion extracellular to periplasm | Digoxin [extracellular space] <=> Digoxin [periplasm] | several | - | - | -
Deoxyinosine diffusion extracellular to periplasm | Deoxyinosine [extracellular space] <=> Deoxyinosine [periplasm] | several | - | - | -
deoxyinosine transport in via proton symport, periplasmatic | Deoxyinosine [periplasm] + H+ [periplasm] => Deoxyinosine [cytosol] + H+ [cytosol] | several | - | - | -
Deleobuvir Glucuronide diffusion extracellular to periplasm | Deleobuvir Glucuronide [extracellular space] <=> Deleobuvir Glucuronide [periplasm] | several | - | - | -
Glucuronate transport in via proton symport Deleobuvir Glucuronide, periplasmatic | Deleobuvir Glucuronide [periplasm] + H+ [periplasm] => Deleobuvir Glucuronide [cytosol] + H+ [cytosol] | several | - | - | -
beta-glucuronidase reaction product export Deleobuvir, periplasmatic | Deleobuvir [cytosol] => Deleobuvir [periplasm] | several | - | - | -
Deleobuvir diffusion extracellular to periplasm | Deleobuvir [extracellular space] <=> Deleobuvir [periplasm] | several | - | - | -
Dimethylamine diffusion extracellular to periplasm | Dimethylamine [extracellular space] <=> Dimethylamine [periplasm] | several | - | - | -
Dimethylamine transport via proton symport, reversible, periplasmatic | Dimethylamine [periplasm] + H+ [periplasm] <=> Dimethylamine [cytosol] + H+ [cytosol] | several | - | - | -
Dimethyl sulfoxide diffusion extracellular to periplasm | Dimethyl sulfoxide [extracellular space] <=> Dimethyl sulfoxide [periplasm] | several | - | - | -
Dimethyl sulfide diffusion extracellular to periplasm | Dimethyl sulfide [extracellular space] <=> Dimethyl sulfide [periplasm] | several | - | - | -
beta-glucuronidase reaction product export 5-O-Desmethyl Donepezil, periplasmatic | 5-O-Desmethyl Donepezil [cytosol] => 5-O-Desmethyl Donepezil [periplasm] | several | - | - | -
5-O-Desmethyl Donepezil diffusion extracellular to periplasm | 5-O-Desmethyl Donepezil [extracellular space] <=> 5-O-Desmethyl Donepezil [periplasm] | several | - | - | -
beta-glucuronidase reaction product export 6-O-Desmethyldonepezil, periplasmatic | 6-O-Desmethyldonepezil [cytosol] => 6-O-Desmethyldonepezil [periplasm] | several | - | - | -
6-O-Desmethyldonepezil diffusion extracellular to periplasm | 6-O-Desmethyldonepezil [extracellular space] <=> 6-O-Desmethyldonepezil [periplasm] | several | - | - | -
Donepezil Metabolite M11 diffusion extracellular to periplasm | Donepezil Metabolite M11 [extracellular space] <=> Donepezil Metabolite M11 [periplasm] | several | - | - | -
Glucuronate transport in via proton symport Donepezil Metabolite M11, periplasmatic | Donepezil Metabolite M11 [periplasm] + H+ [periplasm] => Donepezil Metabolite M11 [cytosol] + H+ [cytosol] | several | - | - | -
Donepezil Metabolite M12 diffusion extracellular to periplasm | Donepezil Metabolite M12 [extracellular space] <=> Donepezil Metabolite M12 [periplasm] | several | - | - | -
Glucuronate transport in via proton symport Donepezil Metabolite M12, periplasmatic | Donepezil Metabolite M12 [periplasm] + H+ [periplasm] => Donepezil Metabolite M12 [cytosol] + H+ [cytosol] | several | - | - | -
Donepezil Metabolite M13 diffusion extracellular to periplasm | Donepezil Metabolite M13 [extracellular space] <=> Donepezil Metabolite M13 [periplasm] | several | - | - | -
Glucuronate transport in via proton symport Donepezil Metabolite M13, periplasmatic | Donepezil Metabolite M13 [periplasm] + H+ [periplasm] => Donepezil Metabolite M13 [cytosol] + H+ [cytosol] | several | - | - | -
Donepezil Metabolite M14 diffusion extracellular to periplasm | Donepezil Metabolite M14 [extracellular space] <=> Donepezil Metabolite M14 [periplasm] | several | - | - | -
Glucuronate transport in via proton symport Donepezil Metabolite M14, periplasmatic | Donepezil Metabolite M14 [periplasm] + H+ [periplasm] => Donepezil Metabolite M14 [cytosol] + H+ [cytosol] | several | - | - | -
beta-glucuronidase reaction product export Donepezil Metabolite M9, periplasmatic | Donepezil Metabolite M9 [cytosol] => Donepezil Metabolite M9 [periplasm] | several | - | - | -
Donepezil Metabolite M9 diffusion extracellular to periplasm | Donepezil Metabolite M9 [extracellular space] <=> Donepezil Metabolite M9 [periplasm] | several | - | - | -
Etravarine Dihydroxylated Glucuronide diffusion extracellular to periplasm | Etravarine Dihydroxylated Glucuronide [extracellular space] <=> Etravarine Dihydroxylated Glucuronide [periplasm] | several | - | - | -
Glucuronate transport in via proton symport Etravarine Dihydroxylated Glucuronide, periplasmatic | Etravarine Dihydroxylated Glucuronide [periplasm] + H+ [periplasm] => Etravarine Dihydroxylated Glucuronide [cytosol] + H+ [cytosol] | several | - | - | -
beta-glucuronidase reaction product export Etravarine Dihydroxylated (M4  M5  M6), periplasmatic | Etravarine Dihydroxylated (M4, M5, M6) [cytosol] => Etravarine Dihydroxylated (M4, M5, M6) [periplasm] | several | - | - | -
Etravarine Dihydroxylated (M4, M5, M6) diffusion extracellular to periplasm | Etravarine Dihydroxylated (M4, M5, M6) [extracellular space] <=> Etravarine Dihydroxylated (M4, M5, M6) [periplasm] | several | - | - | -
Dihydroxyvoriconazole Glucuronide diffusion extracellular to periplasm | Dihydroxyvoriconazole Glucuronide [extracellular space] <=> Dihydroxyvoriconazole Glucuronide [periplasm] | several | - | - | -
Glucuronate transport in via proton symport Dihydroxyvoriconazole Glucuronide, periplasmatic | Dihydroxyvoriconazole Glucuronide [periplasm] + H+ [periplasm] => Dihydroxyvoriconazole Glucuronide [cytosol] + H+ [cytosol] | several | - | - | -
beta-glucuronidase reaction product export Dihydroxyvoriconazole, periplasmatic | Dihydroxyvoriconazole [cytosol] => Dihydroxyvoriconazole [periplasm] | several | - | - | -
Dihydroxyvoriconazole diffusion extracellular to periplasm | Dihydroxyvoriconazole [extracellular space] <=> Dihydroxyvoriconazole [periplasm] | several | - | - | -
2-deoxy-D-ribose diffusion extracellular to periplasm | 2-deoxy-D-ribose [extracellular space] <=> 2-deoxy-D-ribose [periplasm] | several | - | - | -
Deoxyribose transport via ABC system, periplasmatic | ATP [cytosol] + 2-deoxy-D-ribose [periplasm] + H2O [cytosol] => ADP [cytosol] + 2-deoxy-D-ribose [cytosol] + H+ [cytosol] + phosphate [cytosol] | several | - | - | -
Deoxyuridine diffusion extracellular to periplasm | Deoxyuridine [extracellular space] <=> Deoxyuridine [periplasm] | several | - | - | -
deoxyuridine transport in via proton symport, periplasmatic | Deoxyuridine [periplasm] + H+ [periplasm] => Deoxyuridine [cytosol] + H+ [cytosol] | several | - | - | -
Dextrorphan O-Glucuronide diffusion extracellular to periplasm | Dextrorphan O-Glucuronide [extracellular space] <=> Dextrorphan O-Glucuronide [periplasm] | several | - | - | -
Glucuronate transport in via proton symport Dextrorphan O-Glucuronide, periplasmatic | Dextrorphan O-Glucuronide [periplasm] + H+ [periplasm] => Dextrorphan O-Glucuronide [cytosol] + H+ [cytosol] | several | - | - | -
beta-glucuronidase reaction product export Dextrorphan, periplasmatic | Dextrorphan [cytosol] => Dextrorphan [periplasm] | several | - | - | -
Dextrorphan diffusion extracellular to periplasm | Dextrorphan [extracellular space] <=> Dextrorphan [periplasm] | several | - | - | -
Efavirenz Glucuronide diffusion extracellular to periplasm | Efavirenz Glucuronide [extracellular space] <=> Efavirenz Glucuronide [periplasm] | several | - | - | -
Glucuronate transport in via proton symport Efavirenz Glucuronide, periplasmatic | Efavirenz Glucuronide [periplasm] + H+ [periplasm] => Efavirenz Glucuronide [cytosol] + H+ [cytosol] | several | - | - | -
beta-glucuronidase reaction product export Efavirenz, periplasmatic | Efavirenz [cytosol] => Efavirenz [periplasm] | several | - | - | -
Efavirenz diffusion extracellular to periplasm | Efavirenz [extracellular space] <=> Efavirenz [periplasm] | several | - | - | -
Eltrombopag Glucuronide (M2) diffusion extracellular to periplasm | Eltrombopag Glucuronide (M2) [extracellular space] <=> Eltrombopag Glucuronide (M2) [periplasm] | several | - | - | -
Glucuronate transport in via proton symport Eltrombopag Glucuronide (M2), periplasmatic | Eltrombopag Glucuronide (M2) [periplasm] + H+ [periplasm] => Eltrombopag Glucuronide (M2) [cytosol] + H+ [cytosol] | several | - | - | -
Eltrombopag M3 (Glucuronide Conjugate) diffusion extracellular to periplasm | Eltrombopag M3 (Glucuronide Conjugate) [extracellular space] <=> Eltrombopag M3 (Glucuronide Conjugate) [periplasm] | several | - | - | -
Glucuronate transport in via proton symport Eltrombopag M3 (Glucuronide Conjugate), periplasmatic | Eltrombopag M3 (Glucuronide Conjugate) [periplasm] + H+ [periplasm] => Eltrombopag M3 (Glucuronide Conjugate) [cytosol] + H+ [cytosol] | several | - | - | -
Eltrombopag M4 (Glucuronide Conjugate) diffusion extracellular to periplasm | Eltrombopag M4 (Glucuronide Conjugate) [extracellular space] <=> Eltrombopag M4 (Glucuronide Conjugate) [periplasm] | several | - | - | -
Glucuronate transport in via proton symport Eltrombopag M4 (Glucuronide Conjugate), periplasmatic | Eltrombopag M4 (Glucuronide Conjugate) [periplasm] + H+ [periplasm] => Eltrombopag M4 (Glucuronide Conjugate) [cytosol] + H+ [cytosol] | several | - | - | -
beta-glucuronidase reaction product export Eltrombopag, periplasmatic | Eltrombopag [cytosol] => Eltrombopag [periplasm] | several | - | - | -
Eltrombopag diffusion extracellular to periplasm | Eltrombopag [extracellular space] <=> Eltrombopag [periplasm] | several | - | - | -
17beta-estradiol 3-glucosiduronic acid diffusion extracellular to periplasm | 17beta-estradiol 3-glucosiduronic acid [extracellular space] <=> 17beta-estradiol 3-glucosiduronic acid [periplasm] | several | - | - | -
Glucuronate transport in via proton symport estradiol-17-glucuronide, periplasmatic | 17beta-estradiol 3-glucosiduronic acid [periplasm] + H+ [periplasm] => 17beta-estradiol 3-glucosiduronic acid [cytosol] + H+ [cytosol] | several | - | - | -
beta-glucuronidase reaction product export estradiol, periplasmatic | Estradiol c [cytosol] => Estradiol c [periplasm] | several | - | - | -
estradiol diffusion extracellular to periplasm | Estradiol c [extracellular space] <=> Estradiol c [periplasm] | several | - | - | -
16-Glucuronide-estriol diffusion extracellular to periplasm | 16-Glucuronide-estriol [extracellular space] <=> 16-Glucuronide-estriol [periplasm] | several | - | - | -
Glucuronate transport in via proton symport estriol-16-glucuronide, periplasmatic | 16-Glucuronide-estriol [periplasm] + H+ [periplasm] => 16-Glucuronide-estriol [cytosol] + H+ [cytosol] | several | - | - | -
beta-glucuronidase reaction product export estriol, periplasmatic | Estriol c [cytosol] => Estriol c [periplasm] | several | - | - | -
estriol diffusion extracellular to periplasm | Estriol c [extracellular space] <=> Estriol c [periplasm] | several | - | - | -
estrone 3-glucosiduronic acid diffusion extracellular to periplasm | estrone 3-glucosiduronic acid [extracellular space] <=> estrone 3-glucosiduronic acid [periplasm] | several | - | - | -
Glucuronate transport in via proton symport Estrone-3-glucuronide, periplasmatic | estrone 3-glucosiduronic acid [periplasm] + H+ [periplasm] => estrone 3-glucosiduronic acid [cytosol] + H+ [cytosol] | several | - | - | -
estrone diffusion extracellular to periplasm | Estrone cytosol [extracellular space] <=> Estrone cytosol [periplasm] | several | - | - | -
beta-glucuronidase reaction product export estrone, periplasmatic | Estrone cytosol [cytosol] => Estrone cytosol [periplasm] | several | - | - | -
etha[c] diffusion extracellular to periplasm | Ethanolamine [extracellular space] <=> Ethanolamine [periplasm] | several | - | - | -
Ethanolamine transport in via proton symport, periplasmatic | Ethanolamine [periplasm] + H+ [periplasm] => Ethanolamine [cytosol] + H+ [cytosol] | several | - | - | -
ethanesulfonate diffusion extracellular to periplasm | ethanesulfonate [extracellular space] <=> ethanesulfonate [periplasm] | several | - | - | -
ethanesulfonate transport via ABC system, periplasmatic | ATP [cytosol] + ethanesulfonate [periplasm] + H2O [cytosol] => ADP [cytosol] + ethanesulfonate [cytosol] + H+ [cytosol] + phosphate [cytosol] | several | - | - | -
ethanol diffusion extracellular to periplasm | Ethanol [extracellular space] <=> Ethanol [periplasm] | several | - | - | -
ethanol reversible transport via proton symport, periplasmatic | Ethanol [periplasm] + H+ [periplasm] <=> Ethanol [cytosol] + H+ [cytosol] | several | - | - | -
Ezetimibe Glucuronide diffusion extracellular to periplasm | Ezetimibe Glucuronide [extracellular space] <=> Ezetimibe Glucuronide [periplasm] | several | - | - | -
Glucuronate transport in via proton symport Ezetimibe Glucuronide, periplasmatic | Ezetimibe Glucuronide [periplasm] + H+ [periplasm] => Ezetimibe Glucuronide [cytosol] + H+ [cytosol] | several | - | - | -
beta-glucuronidase reaction product export Ezetimibe, periplasmatic | Ezetimibe [cytosol] => Ezetimibe [periplasm] | several | - | - | -
Ezetimibe diffusion extracellular to periplasm | Ezetimibe [extracellular space] <=> Ezetimibe [periplasm] | several | - | - | -
formaldehyde diffusion extracellular to periplasm | formaldehyde [extracellular space] <=> formaldehyde [periplasm] | several | - | - | -
Free Diffusion, periplasmatic | formaldehyde [periplasm] <=> formaldehyde [cytosol] | several | - | - | -
5-Fluorocytosine diffusion extracellular to periplasm | 5-Fluorocytosine [extracellular space] <=> 5-Fluorocytosine [periplasm] | several | - | - | -
5-fluorocytosine transport via Faciliated Diffusion, periplasmatic | 5-Fluorocytosine [periplasm] <=> 5-Fluorocytosine [cytosol] | several | - | - | -
Fe2+ diffusion extracellular to periplasm | Fe2+ [extracellular space] <=> Fe2+ [periplasm] | several | - | - | -
iron (II) transport via ABC system, periplasmatic | ATP [cytosol] + Fe2+ [periplasm] + H2O [cytosol] => ADP [cytosol] + Fe2+ [cytosol] + H+ [cytosol] + phosphate [cytosol] | several | - | - | -
Fe3+ diffusion extracellular to periplasm | Fe3+ [extracellular space] <=> Fe3+ [periplasm] | several | - | - | -
iron (III) transport via ABC system, periplasmatic | ATP [cytosol] + Fe3+ [periplasm] + H2O [cytosol] => ADP [cytosol] + Fe3+ [cytosol] + H+ [cytosol] + phosphate [cytosol] | several | 3.6.3.30 | - | -
iron III transport, periplasmatic | Fe3+ [periplasm] => Fe3+ [cytosol] | several | - | - | -
Ferrichrome diffusion extracellular to periplasm | Ferrichrome [extracellular space] <=> Ferrichrome [periplasm] | several | - | - | -
Ferrichrome transport via ABC module, periplasmatic | ATP [cytosol] + Ferrichrome [periplasm] + H2O [cytosol] => ADP [cytosol] + Ferrichrome [cytosol] + H+ [cytosol] + phosphate [cytosol] | several | 3.6.3.34 | - | -
Folate secretion, periplasmatic | Folate [cytosol] => Folate [periplasm] | several | - | - | -
Folate diffusion extracellular to periplasm | Folate [extracellular space] <=> Folate [periplasm] | several | - | - | -
Formate diffusion extracellular to periplasm | Formate [extracellular space] <=> Formate [periplasm] | several | - | - | -
formate transport in via proton symport, periplasmatic | Formate [periplasm] + H+ [periplasm] <=> Formate [cytosol] + H+ [cytosol] | several | - | - | -
D-Fructuronate diffusion extracellular to periplasm | D-Fructuronate [extracellular space] <=> D-Fructuronate [periplasm] | several | - | - | -
D-fructuronate transport via proton symport, reversible, periplasmatic | D-Fructuronate [periplasm] + H+ [periplasm] <=> D-Fructuronate [cytosol] + H+ [cytosol] | several | - | - | -
D-Fructose diffusion extracellular to periplasm | D-Fructose [extracellular space] <=> D-Fructose [periplasm] | several | - | - | -
D-fructose transport via PEP:Pyr PTS, periplasmatic | D-Fructose [periplasm] + Phosphoenolpyruvate [cytosol] => D-Fructose 1-phosphate [cytosol] + Pyruvate [cytosol] | several | - | - | -
L-Fucose 1-phosphate diffusion extracellular to periplasm | L-Fucose 1-phosphate [extracellular space] <=> L-Fucose 1-phosphate [periplasm] | several | - | - | -
Fucose 1-phosphate transport via phosphate antiport, periplasmatic | L-Fucose 1-phosphate [periplasm] + 2 phosphate [cytosol] <=> L-Fucose 1-phosphate [cytosol] + 2 phosphate [periplasm] | several | - | - | -
Fumarate diffusion extracellular to periplasm | Fumarate [extracellular space] <=> Fumarate [periplasm] | several | - | - | -
Fumarate transport via proton symport (2 H), periplasmatic | Fumarate [periplasm] + 2 H+ [periplasm] => Fumarate [cytosol] + 2 H+ [cytosol] | several | - | - | -
Fumarate transport via diffusion, periplasmatic | Fumarate [cytosol] <=> Fumarate [periplasm] | several | - | - | -
fumarate irreversible transport via symport, periplasmatic | Fumarate [periplasm] + H+ [periplasm] => Fumarate [cytosol] + H+ [cytosol] | several | - | - | -
fluvstatin-glucuronide diffusion extracellular to periplasm | fluvstatin-glucuronide [extracellular space] <=> fluvstatin-glucuronide [periplasm] | several | - | - | -
Glucuronate transport in via proton symport fluvstatin-glucuronide, periplasmatic | fluvstatin-glucuronide [periplasm] + H+ [periplasm] => fluvstatin-glucuronide [cytosol] + H+ [cytosol] | several | - | - | -
des-isopropyl-dihydro-fluvastatin-tetranor-glucuronide diffusion extracellular to periplasm | des-isopropyl-dihydro-fluvastatin-tetranor-glucuronide [extracellular space] <=> des-isopropyl-dihydro-fluvastatin-tetranor-glucuronide [periplasm] | several | - | - | -
Glucuronate transport in via proton symport des-isopropyl-dihydro-fluvastatin-tetranor-glucuronide, periplasmatic | des-isopropyl-dihydro-fluvastatin-tetranor-glucuronide [periplasm] + H+ [periplasm] => des-isopropyl-dihydro-fluvastatin-tetranor-glucuronide [cytosol] + H+ [cytosol] | several | - | - | -
beta-glucuronidase reaction product export des-isopropyl-dihydro-fluvastatin-tetranor, periplasmatic | des-isopropyl-dihydro-fluvastatin-tetranor [cytosol] => des-isopropyl-dihydro-fluvastatin-tetranor [periplasm] | several | - | - | -
des-isopropyl-dihydro-fluvastatin-tetranor diffusion extracellular to periplasm | des-isopropyl-dihydro-fluvastatin-tetranor [extracellular space] <=> des-isopropyl-dihydro-fluvastatin-tetranor [periplasm] | several | - | - | -
beta-glucuronidase reaction product export fluvastatin, periplasmatic | fluvastatin [cytosol] => fluvastatin [periplasm] | several | - | - | -
fluvastatin diffusion extracellular to periplasm | fluvastatin [extracellular space] <=> fluvastatin [periplasm] | several | - | - | -
D-Glucose 6-phosphate diffusion extracellular to periplasm | D-Glucose 6-phosphate [extracellular space] <=> D-Glucose 6-phosphate [periplasm] | several | - | - | -
Glucose-6-phosphate transport via phosphate antiport, periplasmatic | D-Glucose 6-phosphate [periplasm] + 2 phosphate [cytosol] => D-Glucose 6-phosphate [cytosol] + 2 phosphate [periplasm] | several | - | - | -
D-Galactonate diffusion extracellular to periplasm | D-Galactonate [extracellular space] <=> D-Galactonate [periplasm] | several | - | - | -
D-galactonate transport via proton symport, reversible, periplasmatic | D-Galactonate [periplasm] + H+ [periplasm] <=> D-Galactonate [cytosol] + H+ [cytosol] | several | - | - | -
D-Galactarate diffusion extracellular to periplasm | D-Galactarate [extracellular space] <=> D-Galactarate [periplasm] | several | - | - | -
galactarate transport in via proton symport, periplasmatic | D-Galactarate [periplasm] + H+ [periplasm] <=> D-Galactarate [cytosol] + H+ [cytosol] | several | - | - | -
galactitol diffusion extracellular to periplasm | galactitol [extracellular space] <=> galactitol [periplasm] | several | - | - | -
Galactitol transport via PEP:Pyr PTS, periplasmatic | galactitol [periplasm] + Phosphoenolpyruvate [cytosol] => Galactitol 1-phosphate [cytosol] + Pyruvate [cytosol] | several | - | - | -
galacturonate transport in via proton symport, periplasmatic | D-Galacturonate [cytosol] + H+ [cytosol] <=> D-Galacturonate [periplasm] + H+ [periplasm] | several | - | - | -
D-Galacturonate diffusion extracellular to periplasm | D-Galacturonate [extracellular space] <=> D-Galacturonate [periplasm] | several | - | - | -
D-Galactose diffusion extracellular to periplasm | D-Galactose [extracellular space] <=> D-Galactose [periplasm] | several | - | - | -
D-galactose transport via ABC system, periplasmatic | ATP [cytosol] + D-Galactose [periplasm] + H2O [cytosol] => ADP [cytosol] + D-Galactose [cytosol] + H+ [cytosol] + phosphate [cytosol] | several | 3.6.3.17 | - | -
Galactose Transport (Uniport), periplasmatic | D-Galactose [periplasm] <=> D-Galactose [cytosol] | several | - | - | -
D-Galactose Transport via Proton Symport, periplasmatic | D-Galactose [periplasm] + 2 H+ [periplasm] => D-Galactose [cytosol] + 2 H+ [cytosol] | several | - | - | -
D-Glucosamine diffusion extracellular to periplasm | D-Glucosamine [extracellular space] <=> D-Glucosamine [periplasm] | several | - | - | -
D-glucosamine transport via PEP:Pyr PTS, periplasmatic | D-Glucosamine [periplasm] + Phosphoenolpyruvate [cytosol] => D-Glucosamine 6-phosphate [cytosol] + Pyruvate [cytosol] | several | - | - | -
gamma-butyrobetaine transport, periplasmatic | gamma-butyrobetaine [cytosol] => gamma-butyrobetaine [periplasm] | several | - | - | -
Glycocholate diffusion extracellular to periplasm | glycocholate [extracellular space] <=> glycocholate [periplasm] | several | - | - | -
glucuronide-conjugate of 3-methoxy-acetaminophen diffusion extracellular to periplasm | glucuronide-conjugate of 3-methoxy-acetaminophen [extracellular space] <=> glucuronide-conjugate of 3-methoxy-acetaminophen [periplasm] | several | - | - | -
Glucuronate transport in via proton symport glucuronide-conjugate of 3-methoxy-acetaminophen, periplasmatic | glucuronide-conjugate of 3-methoxy-acetaminophen [periplasm] + H+ [periplasm] => glucuronide-conjugate of 3-methoxy-acetaminophen [cytosol] + H+ [cytosol] | several | - | - | -
D-gluconate diffusion extracellular to periplasm | D-gluconate [extracellular space] <=> D-gluconate [periplasm] | several | - | - | -
D-gluconate transport via proton symport, reversible, periplasmatic | D-gluconate [periplasm] + H+ [periplasm] <=> D-gluconate [cytosol] + H+ [cytosol] | several | - | - | -
D-glucarate(2-) diffusion extracellular to periplasm | D-glucarate(2-) [extracellular space] <=> D-glucarate(2-) [periplasm] | several | - | - | -
glucarate transport in via proton symport, periplasmatic | D-glucarate(2-) [periplasm] + H+ [periplasm] <=> D-glucarate(2-) [cytosol] + H+ [cytosol] | several | - | - | -
D-glucuronate diffusion extracellular to periplasm | D-glucuronate [extracellular space] <=> D-glucuronate [periplasm] | several | - | - | -
glucuronate transport in via proton symport, periplasmatic | D-glucuronate [periplasm] + H+ [periplasm] <=> D-glucuronate [cytosol] + H+ [cytosol] | several | - | - | -
D-glucose diffusion extracellular to periplasm | D-glucose [extracellular space] <=> D-glucose [periplasm] | several | - | - | -
D-glucose transport via ABC system, periplasmatic | ATP [cytosol] + D-glucose [periplasm] + H2O [cytosol] => ADP [cytosol] + D-glucose [cytosol] + H+ [cytosol] + phosphate [cytosol] | several | 3.6.3.17 | - | -
D-glucose transport via PEP:Pyr PTS, periplasmatic | D-glucose [periplasm] + Phosphoenolpyruvate [cytosol] => D-Glucose 6-phosphate [cytosol] + Pyruvate [cytosol] | several | - | - | -
L-glutamine diffusion extracellular to periplasm | L-glutamine [extracellular space] <=> L-glutamine [periplasm] | several | - | - | -
L-glutamine transport via ABC system, periplasmatic | ATP [cytosol] + L-glutamine [periplasm] + H2O [cytosol] => ADP [cytosol] + L-glutamine [cytosol] + H+ [cytosol] + phosphate [cytosol] | several | 3.6.3.21 | - | -
L-glutamine reversible transport via proton symport, periplasmatic | L-glutamine [periplasm] + H+ [periplasm] <=> L-glutamine [cytosol] + H+ [cytosol] | several | - | - | -
Galantamine Glucuronide diffusion extracellular to periplasm | Galantamine Glucuronide [extracellular space] <=> Galantamine Glucuronide [periplasm] | several | - | - | -
Glucuronate transport in via proton symport Galantamine Glucuronide, periplasmatic | Galantamine Glucuronide [periplasm] + H+ [periplasm] => Galantamine Glucuronide [cytosol] + H+ [cytosol] | several | - | - | -
beta-glucuronidase reaction product export Galantamine, periplasmatic | Galantamine [cytosol] => Galantamine [periplasm] | several | - | - | -
Galantamine diffusion extracellular to periplasm | Galantamine [extracellular space] <=> Galantamine [periplasm] | several | - | - | -
L-glutamate diffusion extracellular to periplasm | L-glutamate [extracellular space] <=> L-glutamate [periplasm] | several | - | - | -
L-glutamate transport via ABC system, periplasmatic | ATP [cytosol] + L-glutamate [periplasm] + H2O [cytosol] => ADP [cytosol] + L-glutamate [cytosol] + H+ [cytosol] + phosphate [cytosol] | several | 3.6.3.21 | - | -
L-glutamate transport in via proton symport, periplasmatic | L-glutamate [periplasm] + H+ [periplasm] => L-glutamate [cytosol] + H+ [cytosol] | several | - | - | -
Major Facilitator (Mfs) Tcdb:2.A.18.6.3, periplasmatic | L-glutamate [periplasm] + Sodium [periplasm] => L-glutamate [cytosol] + Sodium [cytosol] | several | - | - | -
Glycyl-L-asparagine diffusion extracellular to periplasm | Glycyl-L-asparagine [extracellular space] <=> Glycyl-L-asparagine [periplasm] | several | - | - | -
Glycyl-L-asparagine transport via ABC system, periplasmatic | ATP [cytosol] + Glycyl-L-asparagine [periplasm] + H2O [cytosol] => ADP [cytosol] + Glycyl-L-asparagine [cytosol] + H+ [cytosol] + phosphate [cytosol] | several | - | - | -
Glycyl-L-aspartate diffusion extracellular to periplasm | Glycyl-L-aspartate [extracellular space] <=> Glycyl-L-aspartate [periplasm] | several | - | - | -

Subsystem: Transport, periplasmatic